One subsystem of GCA_029023785.1 (dienerlab/2026_strain_course), a genome-scale metabolic model of an organism or community that the file does not name: 4 reactions and 2 genes.

1. L-Glutamate:NADP+ oxidoreductase (deaminating), EC 1.4.1.4
   H2O + NADP + L-Glutamate ⇌ H+ + NADPH + NH3 + 2-Oxoglutarate  (cytosol)
   Genes: CP118955_1_890
   KEGG R00248; MetaNetX MNXR100086

2. L-Glutamate:ammonia ligase (ADP-forming), EC 6.3.1.2
   ATP + NH3 + L-Glutamate → Phosphate + H+ + ADP + L-Glutamine  (cytosol)
   Genes: CP118955_1_1846
   KEGG R00253; MetaNetX MNXR100024

3. glutamine synthetase, putative, EC 6.3.1.2
   ATP + NH3 + Undecaprenyl-diphospho-N-acetylmuramoyl-(N-acetylglucosamine)-L-alanyl-D-glutamyl-L-lysyl-D-alanyl-D-alanine → Phosphate + H+ + ADP + Undecaprenyl-diphospho-N-acetylmuramoyl-(N-acetylglucosamine)-L-alanyl-D-glutaminyl-L-lysyl-D-alanyl-D-alanine  (cytosol)
   Genes: CP118955_1_1846

4. glutamine synthetase, putative, EC 6.3.1.2
   ATP + NH3 + Undecaprenyl-diphospho-N-acetylmuramoyl--N-acetylglucosamine-L-ala-D-glu-meso-2-6-diaminopimeloyl-D-ala-D-ala → Phosphate + H+ + ADP + Undecaprenyl-diphospho-N-acetylmuramoyl-(N-acetylglucosamine)-L-alanyl-D-glutaminyl-meso-2,6-diaminopimeloyl-D-alanyl-D-alanine  (cytosol)
   Genes: CP118955_1_1846

Genes: CP118955_1_890, CP118955_1_1846

Subsystem: ammonia assimilation cycle II